# Cardiolipin Biosynthesis CL(18:4(6Z,9Z,12Z,15Z)/20:2(11Z,14Z)/18:2(9Z,12Z)/22:5(4Z,7Z,10Z,13Z,16Z)) (SMP0246498)

Organism: Homo sapiens
Category: Metabolic

## Summary
Cardiolipin (CL) is an important component of the inner mitochondrial membrane where it constitutes about 20% of the total lipid composition. It is essential for the optimal function of numerous enzymes that are involved in mitochondrial energy metabolism (Wikipedia). Cardiolipin biosynthesis occurs mainly in the mitochondria, but there also exists an alternative synthesis route for CDP-diacylglycerol that takes place in the endoplasmic reticulum. This second route may supplement this pathway. All membrane-localized enzymes are coloured dark green in the image. First, dihydroxyacetone phosphate (or glycerone phosphate) from glycolysis is used by the cytosolic enzyme glycerol-3-phosphate dehydrogenase [NAD(+)] to synthesize sn-glycerol 3-phosphate. Second, the mitochondrial outer membrane enzyme glycerol-3-phosphate acyltransferase esterifies an acyl-group to the sn-1 position of sn-glycerol 3-phosphate to form 1-acyl-sn-glycerol 3-phosphate (lysophosphatidic acid or LPA). Third, the enzyme 1-acyl-sn-glycerol-3-phosphate acyltransferase converts LPA into phosphatidic acid (PA or 1,2-diacyl-sn-glycerol 3-phosphate) by esterifying an acyl-group to the sn-2 position of the glycerol backbone. PA is then transferred to the inner mitochondrial membrane to continue cardiolipin synthesis. Fourth, magnesium-dependent phosphatidate cytidylyltransferase catalyzes the conversion of PA into CDP-diacylglycerol. Fifth, CDP-diacylglycerol--glycerol-3-phosphate 3-phosphatidyltransferase synthesizes phosphatidylglycerophosphate (PGP). Sixth, phosphatidylglycerophosphatase and protein-tyrosine phosphatase dephosphorylates PGP to form phosphatidylglycerol (PG). Last, cardiolipin synthase catalyzes the synthesis of cardiolipin by transferring a phosphatidyl group from a second CDP-diacylglycerol to PG. It requires a divalent metal cation cofactor.

## Proteins
Glycerol-3-phosphate dehydrogenase [NAD(+)], cytoplasmic (GPD1, P21695); 1-Acyl-sn-glycerol-3-phosphate acyltransferase epsilon (AGPAT5, Q9NUQ2); Phosphatidate cytidylyltransferase 2 (CDS2, O95674); CDP-diacylglycerol--glycerol-3-phosphate 3-phosphatidyltransferase, mitochondrial (PGS1, Q32NB8); Phosphatidylglycerophosphatase and protein-tyrosine phosphatase 1 (PTPMT1, Q8WUK0); Cardiolipin synthase (CRLS1, Q9UJA2); Glycerol-3-phosphate acyltransferase

## Genes in the diagram
GPAM

## Metabolites
CDP-DG(18:2(9Z,12Z)/22:5(4Z,7Z,10Z,13Z,16Z)); Coenzyme A; Cytidine monophosphate; Cytidine triphosphate; Dihydroxyacetone phosphate; Eicosadienoyl-CoA; Glycerol 3-phosphate; Hydrogen Ion; LysoPA(18:4(6Z,9Z,12Z,15Z)/0:0); NAD; NADH; PA(18:4(6Z,9Z,12Z,15Z)/20:2(11Z,14Z)); PG(16:0/16:0); Phosphate; Pyrophosphate; Stearidonoyl-CoA; Water

## Reactions among these elements
1. Dihydroxyacetone phosphate + NADH => Glycerol 3-phosphate + NAD; enzyme: Glycerol-3-phosphate dehydrogenase [NAD(+)], cytoplasmic (GPD1)
2. Stearidonoyl-CoA + Glycerol 3-phosphate => Coenzyme A + LysoPA(18:4(6Z,9Z,12Z,15Z)/0:0); enzyme: Glycerol-3-phosphate acyltransferase (GPAM)
3. LysoPA(18:4(6Z,9Z,12Z,15Z)/0:0) + Eicosadienoyl-CoA => Coenzyme A + PA(18:4(6Z,9Z,12Z,15Z)/20:2(11Z,14Z)); enzyme: 1-Acyl-sn-glycerol-3-phosphate acyltransferase epsilon

## References
PMID 16678169, PMID 21173190, PMID 22409430, PMID 18238778, PMID 16460752, PMID 24549054, PMID 7772607, PMID 14702039, PMID 17974005